Pantothenate and CoA biosynthesis in Listeria monocytogenes SLCC2376
Subsystem of Path2Models BMID000000142701, a genome-scale metabolic model of Listeria monocytogenes SLCC2376. It holds 19 reactions and 19 genes.
The model assigns no subsystems; reactions are grouped by the KEGG pathway of their KEGG reaction, so a group may be only a fragment of its pathway. Arrows are two-way because the pipeline did not curate directions.

1. pyruvate:pyruvate acetaldehydetransferase (decarboxylating), EC 2.2.1.6, 4.1.3.18
   H(+) + 2 pyruvate ⇌ CO(2) + 2-acetyllactate  (intracellular)
   Genes: LMOSLCC2376_1939 or LMOSLCC2376_1940 or LMOSLCC2376_1961

2. 2,3-Dihydroxy-3-methylbutanoate:NADP+ oxidoreductase (isomerizing), EC 1.1.1.86
   H(+) + 2-acetyllactate + NADPH ⇌ NADP(+) + 2,3-dihydroxy-3-methylbutanoate  (intracellular)
   Genes: LMOSLCC2376_1941

3. 2,3-Dihydroxy-3-methylbutanoate hydro-lyase, EC 4.2.1.9
   2,3-dihydroxy-3-methylbutanoate ⇌ H2O + 3-methyl-2-oxobutanoate  (intracellular)
   Genes: LMOSLCC2376_1938

4. L-Valine:2-oxoglutarate aminotransferase, EC 2.6.1.42, 2.6.1.6
   3-methyl-2-oxobutanoate + L-glutamate ⇌ L-valine zwitterion + 2-oxoglutarate  (intracellular)
   Genes: LMOSLCC2376_0950

5. 5,10-Methylenetetrahydrofolate:3-methyl-2-oxobutanoate hydroxymethyltransferase, EC 2.1.2.11
   (6R)-5,10-methylenetetrahydrofolate + H2O + 3-methyl-2-oxobutanoate ⇌ (6S)-5,6,7,8-tetrahydrofolate + 2-dehydropantoate  (intracellular)
   Genes: LMOSLCC2376_1864

6. (R)-Pantoate:NADP+ 2-oxidoreductase, EC 1.1.1.169
   H(+) + NADPH + 2-dehydropantoate ⇌ NADP(+) + (R)-pantoate  (intracellular)
   Genes: LMOSLCC2376_1999

7. (R)-Pantoate:beta-alanine ligase (AMP-forming), EC 6.3.2.1
   H(+) + diphosphate(3-) + AMP + (R)-pantothenate ⇌ beta-alanine zwitterion + ATP + (R)-pantoate  (intracellular)
   Genes: LMOSLCC2376_1863

8. L-aspartate 1-carboxy-lyase (beta-alanine-forming), EC 4.1.1.11, 4.1.1.15
   H(+) + L-aspartate(1-) ⇌ CO(2) + beta-alanine zwitterion  (intracellular)
   Genes: LMOSLCC2376_0446 or LMOSLCC2376_2258 or LMOSLCC2376_2326 or LMOSLCC2376_1862

9. Pantothenate amidohydrolase, EC 3.5.1.22
   H2O + (R)-pantothenate ⇌ beta-alanine zwitterion + (R)-pantoate  (intracellular)
   Genes: LMOSLCC2376_1863

10. N-[(R)-4'-Phosphopantothenoyl]-L-cysteine carboxy-lyase, EC 4.1.1.36
   H(+) + N-[(R)-4-phosphonatopantothenoyl]-L-cysteinate ⇌ CO(2) + D-pantetheine 4'-phosphate  (intracellular)
   Genes: LMOSLCC2376_1786

11. ATP:pantothenate 4'-phosphotransferase, EC 2.7.1.33, 2.7.1.34
   H(+) + D-pantetheine 4'-phosphate + ADP ⇌ pantetheine + ATP  (intracellular)
   Genes: LMOSLCC2376_0191 or LMOSLCC2376_0893

12. ATP:pantetheine-4'-phosphate adenylyltransferase, EC 2.7.7.3
   H(+) + ATP + D-pantetheine 4'-phosphate ⇌ diphosphate(3-) + 3'-dephospho-CoA(2-)  (intracellular)
   Genes: LMOSLCC2376_2006

13. ATP:dephospho-CoA 3'-phosphotransferase, EC 2.7.1.24
   H(+) + CoA + ADP ⇌ ATP + 3'-dephospho-CoA(2-)  (intracellular)
   Genes: LMOSLCC2376_1519

14. Dephospho-CoA nucleotidohydrolase, EC 3.6.1.9
   H2O + 3'-dephospho-CoA(2-) ⇌ 2 H(+) + AMP + D-pantetheine 4'-phosphate  (intracellular)
   Genes: LMOSLCC2376_2006

15. (R)-4'-Phosphopantothenate:L-cysteine ligase, EC 6.3.2.5
   H(+) + diphosphate(3-) + AMP + N-[(R)-4-phosphonatopantothenoyl]-L-cysteinate ⇌ ATP + (R)-4'-phosphopantothenate + L-cysteine zwitterion  (intracellular)
   Genes: LMOSLCC2376_1786

16. (R)-4'-Phosphopantothenate:L-cysteine ligase, EC 6.3.2.5
   (R)-4'-phosphopantothenate + L-cysteine zwitterion + CTP(3-) ⇌ H(+) + diphosphate(3-) + CMP + N-[(R)-4-phosphonatopantothenoyl]-L-cysteinate  (intracellular)
   Genes: LMOSLCC2376_1786

17. ATP:pantothenate 4'-phosphotransferase, EC 2.7.1.33
   H(+) + N-[(R)-4-phosphonatopantothenoyl]-L-cysteinate + ADP ⇌ ATP + N-[(R)-pantothenoyl]-L-cysteinate  (intracellular)
   Genes: LMOSLCC2376_0191 or LMOSLCC2376_0893

18. ATP:pantothenate 4'-phosphotransferase, EC 2.7.1.33
   H(+) + (R)-4'-phosphopantothenate + ADP ⇌ ATP + (R)-pantothenate  (intracellular)
   Genes: LMOSLCC2376_0191 or LMOSLCC2376_0893

19. CoA:apo-[acyl-carrier-protein] pantetheinephosphotransferase, EC 2.7.8.-, 2.7.8.7
   CoA + apo-[acyl-carrier protein] ⇌ adenosine 3',5'-bisphosphate + holo-[acyl-carrier protein]  (intracellular)
   Genes: LMOSLCC2376_0854